One subsystem of EMBL GEMs Silanimonas lenta DSM 16282, a genome-scale metabolic model of Silanimonas lenta DSM 16282: 12 reactions and 15 genes.
The model file names no subsystems; reactions are grouped by the subsystem or pathway that their identifiers have in BiGG, VMH, KEGG or MetaCyc, so a group may be only a fragment of its pathway.

- Cys-Gly + H2O → L-Cysteine + Glycine in the cytosol. Alanyl aminopeptidase (cys-gly) (EC 3.4.13.18), encoded by WP_028770023.1 or WP_028770367.1 or WP_028770791.1 or WP_028770869.1.
- O-Acetyl-L-serine + Reduced thioredoxin + Thiosulfate ⇌ Acetate + L-Cysteine + H+ + Sulfite + Oxidized thioredoxin in the cytosol. Cysteine synthase  Thiosulfate (EC 2.5.1.47, 2.5.1.49, 4.2.99.8), encoded by WP_028769994.1.
- ATP + GTP + H2O + Sulfate → Adenosine 5'-phosphosulfate + GDP + Phosphate + Diphosphate in the cytosol. Sulfate adenyltransferase (EC 2.7.7.4), encoded by WP_084628152.1.
- Adenosine 5'-phosphosulfate + ATP → ADP + H+ + 3'-Phosphoadenylyl sulfate in the cytosol. Adenylyl-sulfate kinase (EC 2.7.1.25), no gene assigned.
- 3'-Phosphoadenylyl sulfate + Reduced thioredoxin → 2 H+ + Adenosine 3',5'-bisphosphate + Sulfite + Oxidized thioredoxin in the cytosol. Phosphoadenylyl-sulfate reductase (thioredoxin) (EC 1.8.4.8), encoded by WP_028770848.1 or WP_028771230.1 or WP_051282575.1 or (WP_028770848.1 and WP_051282575.1) or (WP_028771230.1 and WP_051282575.1).
- H2O + Adenosine 3',5'-bisphosphate → AMP + Phosphate in the cytosol. 3',5'-bisphosphate nucleotidase (EC 3.1.3.7), encoded by WP_051282785.1.
- Glutaredoxin (reduced) + 3'-Phosphoadenylyl sulfate → Glutaredoxin (oxidized) + 2 H+ + Adenosine 3',5'-bisphosphate + Sulfite in the cytosol. Phosphoadenylyl-sulfate reductase (glutaredoxin) (EC 1.8.4.8), encoded by WP_028769879.1 or WP_028770143.1 or WP_051282575.1 or (WP_028769879.1 and WP_051282575.1) or (WP_028770143.1 and WP_051282575.1).
- Acetyl-CoA + L-Serine ⇌ O-Acetyl-L-serine + CoA in the cytosol. Serine O-acetyltransferase (EC 2.3.1.30), encoded by WP_028769862.1.
- O-Acetyl-L-serine + Hydrogen sulfide → Acetate + L-Cysteine + H+ in the cytosol. Cysteine synthase (EC 2.5.1.65), encoded by WP_028769994.1 or WP_084628004.1.
- O-Acetyl-L-serine + Hydrogen sulfide → Acetate + L-Cysteine in the cytosol. Cysteine synthase (EC 2.5.1.47, 2.5.1.65), encoded by WP_028769994.1.
- O-Acetyl-L-serine + Thiosulfate → Acetate + S-Sulfo-L-cysteine in the cytosol. O-acetyl-L-serine sulfhydrylase (EC 2.5.1.47), encoded by WP_028769994.1 or WP_028770982.1.
- 2 Reduced glutathione + S-Sulfo-L-cysteine → L-Cysteine + Oxidized glutathione + H+ + Sulfite in the cytosol. S-sulfo-L-cysteine sulfite lyase, no gene assigned.

Subsystem: Cysteine Metabolism